Path2Models BMID000000141451: Styrene degradation
Organism: Bradyrhizobium japonicum USDA 6
9 reactions and 18 genes.
The model assigns no subsystems; reactions are grouped by the KEGG pathway of their KEGG reaction, so a group may be only a fragment of its pathway. Arrows are two-way because the pipeline did not curate directions.

reaction | equation | compartment | EC | gene rule | PMID
MNXR2959_i: Homogentisate:oxygen 1,2-oxidoreductase (decyclizing) | H(+) + 4-maleylacetoacetate ⇌ homogentisate + dioxygen | intracellular | 1.13.11.5 | BJ6T_03030 | -
MNXR41878_i: R05404 | H(+) + 2-Hydroxy-6-oxoocta-2,4,7-trienoate ⇌ dioxygen + 3-Vinylcatechol | intracellular | 1.13.11.2 | BJ6T_60380 | -
MNXR2339_i: 4-fumarylacetoacetate fumarylhydrolase | H2O + 4-fumarylacetoacetate(2-) ⇌ H(+) + acetoacetate + fumarate(2-) | intracellular | 3.7.1.2 | BJ6T_03020 | -
MNXR17614_i: 2-phenylacetamide hydro-lyase (nitrile-forming) | H2O + phenylacetonitrile ⇌ 2-phenylacetamide | intracellular | 4.2.1.84 | BJ6T_52440 or BJ6T_52450 | -
MNXR706_i: 2-phenylacetamide amidohydrolase | H(+) + H2O + 2-phenylacetamide ⇌ H(+) + NH4(+) + phenylacetate | intracellular | 3.5.1.4 | BJ6T_02120 or BJ6T_02610 or BJ6T_09940 or BJ6T_26870 or BJ6T_39360 or BJ6T_39440 or BJ6T_59690 or BJ6T_65170 or BJ6T_68520 or BJ6T_85840 | -
MNXR55043_i: R05551 | H2O + acrylamide ⇌ acrylate + NH4(+) | intracellular | 3.5.1.4, 3.5.1.49 | BJ6T_02120 or BJ6T_02610 or BJ6T_09940 or BJ6T_26870 or BJ6T_39360 or BJ6T_39440 or BJ6T_59690 or BJ6T_65170 or BJ6T_68520 or BJ6T_85840 | -
MNXR9964_i: Acrylonitrile aminohydrolase | H(+) + 2 H2O + acrylonitrile ⇌ H(+) + acrylate + NH4(+) | intracellular | 3.5.5.1, 3.5.5.5, 3.5.5.7 | BJ6T_30000 or BJ6T_45630 | -
MNXR16160_i: R05508 | (S)-lactate + acetyl-CoA(4-) ⇌ lactoyl-CoA(4-) + acetate | intracellular | 2.8.3.1 | BJ6T_24140 | -
MNXR11690_i: acrylamide hydro-lyase | H2O + acrylonitrile ⇌ acrylamide | intracellular | 4.2.1.66, 4.2.1.84 | BJ6T_52440 or BJ6T_52450 | -